One subsystem of AGORA2 Bacteroides sp 3 1 19, a genome-scale metabolic model of Bacteroides sp 3 1 19, version 2.01: 13 reactions and 13 genes.

1. Erythrose 4-phosphate dehydrogenase, EC 1.2.1.72
   D-Erythrose 4-phosphate + Water + Nicotinamide adenine dinucleotide <=> 4-Phospho-D-erythronate + 2 proton + Nicotinamide adenine dinucleotide - reduced  (cytosol)
   Genes: 469592.4.3568.peg
   MetaNetX MNXR1822

2. Erythronate 4-phosphate (4per) dehydrogenase, EC 1.1.1.290
   4-Phospho-D-erythronate + Nicotinamide adenine dinucleotide <=> proton + Nicotinamide adenine dinucleotide - reduced + 2-Oxo-3-hydroxy-4-phosphobutanoate  (cytosol)
   Genes: 469592.4.1171_4.peg or 469592.4.3783_4.peg or 469592.4.3997_3.peg
   MetaNetX MNXR4160

3. O-Phospho-4-hydroxy-L-threonine:2-oxoglutarate aminotransferase, EC 2.6.1.52
   L-glutamate + 2-Oxo-3-hydroxy-4-phosphobutanoate <=> 2-Oxoglutarate + O-Phospho-4-hydroxy-L-threonine  (cytosol)
   Genes: 469592.4.3782.peg
   MetaNetX MNXR32039

4. 4-Hydroxy-L-threonine synthase, EC 4.2.3.1
   Water + O-Phospho-4-hydroxy-L-threonine => 4-Hydroxy-L-threonine + hydrogenphosphate  (cytosol)
   Genes: 469592.4.peg.3539
   MetaNetX MNXR239

5. Pyridoxine 5-phosphate synthase, EC 2.6.99.2
   1-deoxy-D-xylulose 5-phosphate + Nicotinamide adenine dinucleotide + O-Phospho-4-hydroxy-L-threonine => Carbon dioxide + 2 Water + proton + Nicotinamide adenine dinucleotide - reduced + Pyridoxine 5-phosphate + hydrogenphosphate  (cytosol)
   Genes: 469592.4.peg.2574

6. Pyridoxine 5-Phosphate Oxidase, EC 1.4.3.5
   O2 + Pyridoxine 5-phosphate => Hydrogen peroxide + Pyridoxal 5-phosphate  (cytosol)
   Genes: 469592.4.2194.peg
   MetaNetX MNXR4138

7. pyridoxine 5-phosphate oxidase (anaerboic, EC 1.4.3.5
   Nicotinamide adenine dinucleotide + Pyridoxine 5-phosphate => proton + Nicotinamide adenine dinucleotide - reduced + Pyridoxal 5-phosphate  (cytosol)
   Genes: 469592.4.peg.2194

8. NAD-dependent threonine 4-phosphate dehydrogenase, EC 1.1.1.262
   Nicotinamide adenine dinucleotide + O-Phospho-4-hydroxy-L-threonine <=> 2-Amino-3-oxo-4-phosphonooxybutyrate + proton + Nicotinamide adenine dinucleotide - reduced  (cytosol)
   Genes: 469592.4.3469_6.peg
   MetaNetX MNXR85368

9. pyridoxine 5-phosphate synthase, EC 2.6.99.2
   3-Amino-2-oxopropyl phosphate + 1-deoxy-D-xylulose 5-phosphate => 2 Water + proton + Pyridoxine 5-phosphate + hydrogenphosphate  (cytosol)
   Genes: 469592.4.2574.peg
   MetaNetX MNXR8716

10. Pyridoxamine Kinase, EC 2.7.1.35
   ATP + Pyridoxamine => ADP + proton + Pyridoxamine 5-phosphate  (cytosol)
   Genes: 469592.4.peg.1230
   Rhea 25107; KEGG R02493; MetaNetX MNXR103357

11. Pyridoxamine 5-Phosphate Oxidase, EC 1.4.3.5
   Water + O2 + Pyridoxamine 5-phosphate => Hydrogen peroxide + Ammonium + Pyridoxal 5-phosphate  (cytosol)
   Genes: 469592.4.peg.2194
   MetaNetX MNXR84084

12. Pyridoxal Kinase, EC 2.7.1.35
   ATP + Pyridoxal => ADP + proton + Pyridoxal 5-phosphate  (cytosol)
   Genes: 469592.4.1230_11.peg
   Rhea 10227; KEGG R00174; MetaNetX MNXR103361

13. Pyridoxine Kinase, EC 2.7.1.35
   ATP + Pyridoxine => ADP + proton + Pyridoxine 5-phosphate  (cytosol)
   Genes: 469592.4.peg.1230
   Rhea 25111; KEGG R01909; MetaNetX MNXR103362

Subsystem: Vitamin B6 metabolism